EMBL GEMs Kocuria palustris MU14 1: Threonine and Lysine Metabolism
Organism: Kocuria palustris MU14 1
12 reactions and 19 genes.
The model file names no subsystems; reactions are grouped by the subsystem or pathway that their identifiers have in BiGG, VMH, KEGG or MetaCyc, so a group may be only a fragment of its pathway.

1. Aspartate kinase (ASPK), EC 2.7.2.4
   L-Aspartate + ATP <=> 4-Phospho-L-aspartate + ADP  (cytosol)
   Genes: JOE55_RS05900 [WP_006213964_1]

2. Aspartate-semialdehyde dehydrogenase (ASAD), EC 1.2.1.11
   L-Aspartate 4-semialdehyde + NADP+ + Phosphate <=> 4-Phospho-L-aspartate + H+ + NADPH  (cytosol)
   Genes: WP_053448320.1

3. Homoserine dehydrogenase (NADPH) (HSDy), EC 1.1.1.3
   L-Homoserine + NADP+ <=> L-Aspartate 4-semialdehyde + H+ + NADPH  (cytosol)
   Genes: WP_053447146.1

4. Dihydrodipicolinate synthase (DHDPS)
   L-Aspartate 4-semialdehyde + Pyruvate => 2,3-Dihydrodipicolinate + H+ + 2 H2O  (cytosol)
   Genes: JOE55_RS01130 [WP_006213176_1] or WP_053447290.1 or WP_053447608.1

5. Dihydrodipicolinate reductase (NADPH) (DHDPRy), EC 1.3.1.26
   2,3-Dihydrodipicolinate + H+ + NADPH => NADP+ + 2,3,4,5-Tetrahydrodipicolinate  (cytosol)
   Genes: WP_053447609.1

6. Tetrahydrodipicolinate succinylase (THDPS), EC 2.3.1.117
   H2O + Succinyl-CoA + 2,3,4,5-Tetrahydrodipicolinate => CoA + N-Succinyl-2-L-amino-6-oxoheptanedioate  (cytosol)
   Genes: WP_053448103.1 or WP_082330879.1

7. Succinyldiaminopimelate transaminase (SDPTA), EC 2.6.1.17
   2-Oxoglutarate + N-Succinyl-LL-2,6-diaminoheptanedioate <=> L-Glutamate + N-Succinyl-2-L-amino-6-oxoheptanedioate  (cytosol)
   Genes: WP_053447060.1 or WP_053447182.1

8. Homoserine kinase (HSK), EC 2.7.1.39
   ATP + L-Homoserine => ADP + H+ + O-Phospho-L-homoserine  (cytosol)
   Genes: thrB [WP_024290793_1]

9. Threonine synthase (THRS), EC 4.2.3.1
   H2O + O-Phospho-L-homoserine => Phosphate + L-Threonine  (cytosol)
   Genes: WP_006215225.1

10. Succinyl-diaminopimelate desuccinylase (SDPDS), EC 3.5.1.18
   H2O + N-Succinyl-LL-2,6-diaminoheptanedioate => LL-2,6-Diaminoheptanedioate + Succinate  (cytosol)
   Genes: WP_053447348.1 or WP_053447418.1 or WP_053448203.1

11. Diaminopimelate epimerase (DAPE), EC 5.1.1.7
   LL-2,6-Diaminoheptanedioate <=> Meso-2,6-Diaminoheptanedioate  (cytosol)
   Genes: WP_051452774.1

12. Diaminopimelate decarboxylase (DAPDC), EC 4.1.1.20
   Meso-2,6-Diaminoheptanedioate + H+ => CO2 + L-Lysine  (cytosol)
   Genes: WP_053448214.1 or WP_082330902.1

Genes: WP_053448320.1, JOE55_RS05900, WP_053448214.1, WP_082330902.1, WP_051452774.1, WP_053447609.1, JOE55_RS01130, WP_053447290.1, WP_053447608.1, WP_053447146.1, thrB, WP_053447348.1, WP_053447418.1, WP_053448203.1, WP_053447060.1, WP_053447182.1, WP_053448103.1, WP_082330879.1, WP_006215225.1